One subsystem of KBase model GCF_000493735.1, a genome-scale metabolic model of Carnobacterium inhibens subsp. gilichinskyi: 9 reactions and 11 genes.
The model file names no subsystems; reactions are grouped by the subsystem or pathway that their identifiers have in BiGG, VMH, KEGG or MetaCyc, so a group may be only a fragment of its pathway.

1. Lactose galactohydrolase, EC 3.2.1.108, 3.2.1.23
   H2O + LACT <=> D-Glucose + Galactose  (cytosol)
   Genes: Q783_RS09640
   KEGG R06114

2. Maltodextrin glucosidase (maltopentaose)
   H2O + Maltopentaose <=> D-Glucose + Maltotetraose  (cytosol)
   Genes: Q783_RS06350 and Q783_RS09615 and Q783_RS06345 and Q783_RS02755

3. Maltodextrin glucosidase (maltohexaose)
   H2O + Maltohexaose <=> D-Glucose + Maltopentaose  (cytosol)
   Genes: Q783_RS02755 and Q783_RS09615 and Q783_RS06350 and Q783_RS06345

4. Maltodextrin glucosidase (maltotetraose)
   H2O + Maltotetraose <=> D-Glucose + Amylotriose  (cytosol)
   Genes: Q783_RS02755 and Q783_RS09615 and Q783_RS06350 and Q783_RS06345

5. Maltodextrin glucosidase (maltoheptaose)
   H2O + Maltoheptaose <=> D-Glucose + Maltohexaose  (cytosol)
   Genes: Q783_RS02755 and Q783_RS09615 and Q783_RS06350 and Q783_RS06345

6. Arbutin 6-phosphate glucohydrolase, EC 3.2.1.86
   H2O + Arbutin-6P <=> D-glucose-6-phosphate + Quinol  (cytosol)
   Genes: Q783_RS00655 and Q783_RS11750 and Q783_RS00650 and Q783_RS10240 and Q783_RS04025

7. Glycolate oxidase
   Glycolate + Ubiquinone-8 <=> Glyoxalate + Ubiquinol-8  (cytosol)
   Genes: Q783_RS07890

8. Glycolate oxidase
   Glycolate + Menaquinone 8 => Glyoxalate + Menaquinol 8  (cytosol)
   Genes: Q783_RS07890

9. Glycolate oxidase
   Glycolate + 2-Demethylmenaquinone 8 => Glyoxalate + 2-Demethylmenaquinol 8  (cytosol)
   Genes: Q783_RS07890

Genes: Q783_RS06350, Q783_RS09615, Q783_RS06345, Q783_RS02755, Q783_RS09640, Q783_RS00655, Q783_RS11750, Q783_RS00650, Q783_RS10240, Q783_RS04025, Q783_RS07890

Subsystem: Alternate Carbon Metabolism